Cardiolipin Biosynthesis CL(a-13:0/15:0/a-21:0/i-21:0) (SMP0232173)

Organism: Homo sapiens
Category: Metabolite Pathway / Metabolic

Summary
Cardiolipin (CL) is an important component of the inner mitochondrial membrane where it constitutes about 20% of the total lipid composition. It is essential for the optimal function of numerous enzymes that are involved in mitochondrial energy metabolism (Wikipedia). Cardiolipin biosynthesis occurs mainly in the mitochondria, but there also exists an alternative synthesis route for CDP-diacylglycerol that takes place in the endoplasmic reticulum. This second route may supplement this pathway. All membrane-localized enzymes are coloured dark green in the image. First, dihydroxyacetone phosphate (or glycerone phosphate) from glycolysis is used by the cytosolic enzyme glycerol-3-phosphate dehydrogenase [NAD(+)] to synthesize sn-glycerol 3-phosphate. Second, the mitochondrial outer membrane enzyme glycerol-3-phosphate acyltransferase esterifies an acyl-group to the sn-1 position of sn-glycerol 3-phosphate to form 1-acyl-sn-glycerol 3-phosphate (lysophosphatidic acid or LPA). Third, the enzyme 1-acyl-sn-glycerol-3-phosphate acyltransferase converts LPA into phosphatidic acid (PA or 1,2-diacyl-sn-glycerol 3-phosphate) by esterifying an acyl-group to the sn-2 position of the glycerol backbone. PA is then transferred to the inner mitochondrial membrane to continue cardiolipin synthesis. Fourth, magnesium-dependent phosphatidate cytidylyltransferase catalyzes the conversion of PA into CDP-diacylglycerol. Fifth, CDP-diacylglycerol--glycerol-3-phosphate 3-phosphatidyltransferase synthesizes phosphatidylglycerophosphate (PGP). Sixth, phosphatidylglycerophosphatase and protein-tyrosine phosphatase dephosphorylates PGP to form phosphatidylglycerol (PG). Last, cardiolipin synthase catalyzes the synthesis of cardiolipin by transferring a phosphatidyl group from a second CDP-diacylglycerol to PG. It requires a divalent metal cation cofactor.

Reactions among these elements
1. Dihydroxyacetone phosphate + NADH => Glycerol 3-phosphate + NAD; enzyme: Glycerol-3-phosphate dehydrogenase [NAD(+)], cytoplasmic (GPD1)
2. Anteisotridecanoyl-CoA + Glycerol 3-phosphate => Coenzyme A + LysoPA(a-13:0/0:0); enzyme: Glycerol-3-phosphate acyltransferase (GPAM)

Proteins
Glycerol-3-phosphate dehydrogenase [NAD(+)], cytoplasmic (GPD1, P21695); 1-Acyl-sn-glycerol-3-phosphate acyltransferase epsilon (AGPAT5, Q9NUQ2); Phosphatidate cytidylyltransferase 2 (CDS2, O95674); CDP-diacylglycerol--glycerol-3-phosphate 3-phosphatidyltransferase, mitochondrial (PGS1, Q32NB8); Phosphatidylglycerophosphatase and protein-tyrosine phosphatase 1 (PTPMT1, Q8WUK0); Cardiolipin synthase (CRLS1, Q9UJA2); Glycerol-3-phosphate acyltransferase

Genes in the diagram
GPAM

Metabolites
Anteisotridecanoyl-CoA; CDP-DG(a-21:0/i-21:0); Coenzyme A; Cytidine monophosphate; Cytidine triphosphate; Dihydroxyacetone phosphate; Glycerol 3-phosphate; Hydrogen Ion; LysoPA(a-13:0/0:0); NAD; NADH; Pentadecanoyl-CoA; PG(16:0/16:0); Phosphate; Pyrophosphate; Water

References
PMID 16678169, PMID 21173190, PMID 22409430, PMID 16460752, PMID 24549054, PMID 7772607, PMID 14702039, PMID 17974005